SRR9220443.asm1 (Gibbons-Lab/2021_microbiome_course_data): Transport, Inner Membrane (part 2 of 2)
Organism: an organism or community that the file does not name
201 reactions and 96 genes.
The model file names no subsystems; reactions are grouped by the subsystem or pathway that their identifiers have in BiGG, VMH, KEGG or MetaCyc, so a group may be only a fragment of its pathway.

104. Ornithine transport via ABC system (periplasm) (ORNabcpp), EC 3.6.3.21
   ATP [cytosol] + H2O [cytosol] + Ornithine [periplasm] -> ADP [cytosol] + H+ [cytosol] + Ornithine [cytosol] + Phosphate [cytosol]
   Genes: k141_6_3 or (k141_20_131 and k141_24_6) or (k141_20_131 and k141_6_3) or (k141_24_6 and k141_24_7) or (k141_10_17 and k141_20_127 and k141_20_34) or (k141_20_131 and k141_24_6 and k141_24_8)
   Rhea 29883, 29884; MetaNetX MNXR102222

105. Phosphatidate transport via ABC system (n-C12:0, periplasm) (PA120abcpp)
   ATP [cytosol] + H2O [cytosol] + 1,2-didodecanoyl-sn-glycerol 3-phosphate [cytosol] -> ADP [cytosol] + H+ [cytosol] + 1,2-didodecanoyl-sn-glycerol 3-phosphate [periplasm] + Phosphate [cytosol]
   Genes: k141_8_13 or k141_8_14
   MetaNetX MNXR102304

106. Phosphatidate transport via ABC system (n-C14:0, periplasm) (PA140abcpp)
   ATP [cytosol] + H2O [cytosol] + 1,2-ditetradecanoyl-sn-glycerol 3-phosphate [cytosol] -> ADP [cytosol] + H+ [cytosol] + 1,2-ditetradecanoyl-sn-glycerol 3-phosphate [periplasm] + Phosphate [cytosol]
   Genes: k141_8_13 or k141_8_14
   MetaNetX MNXR102305

107. Phosphatidate transport via ABC system (n-C14:1, periplasm) (PA141abcpp)
   ATP [cytosol] + H2O [cytosol] + 1,2-ditetradec-7-enoyl-sn-glycerol 3-phosphate [cytosol] -> ADP [cytosol] + H+ [cytosol] + 1,2-ditetradec-7-enoyl-sn-glycerol 3-phosphate [periplasm] + Phosphate [cytosol]
   Genes: k141_8_13 or k141_8_14
   MetaNetX MNXR102306

108. Phosphatidate transport via ABC system (n-C16:0, periplasm) (PA160abcpp)
   ATP [cytosol] + H2O [cytosol] + 1,2-dihexadecanoyl-sn-glycerol 3-phosphate [cytosol] -> ADP [cytosol] + H+ [cytosol] + 1,2-dihexadecanoyl-sn-glycerol 3-phosphate [periplasm] + Phosphate [cytosol]
   Genes: k141_8_13 or k141_8_14
   MetaNetX MNXR102307

109. Phosphatidate transport via ABC system (n-C16:1, periplasm) (PA161abcpp)
   ATP [cytosol] + H2O [cytosol] + 1,2-dihexadec-9-enoyl-sn-glycerol 3-phosphate [cytosol] -> ADP [cytosol] + H+ [cytosol] + 1,2-dihexadec-9-enoyl-sn-glycerol 3-phosphate [periplasm] + Phosphate [cytosol]
   Genes: k141_8_13 or k141_8_14
   MetaNetX MNXR102308

110. Phosphatidate transport via ABC system (n-C18:0, periplasm) (PA180abcpp)
   ATP [cytosol] + H2O [cytosol] + 1,2-dioctadecanoyl-sn-glycerol 3-phosphate [cytosol] -> ADP [cytosol] + H+ [cytosol] + 1,2-dioctadecanoyl-sn-glycerol 3-phosphate [periplasm] + Phosphate [cytosol]
   Genes: k141_8_13 or k141_8_14
   MetaNetX MNXR102309

111. Phosphatidate transport via ABC system (n-C18:1, periplasm) (PA181abcpp)
   ATP [cytosol] + H2O [cytosol] + 1,2-dioctadec-11-enoyl-sn-glycerol 3-phosphate [cytosol] -> ADP [cytosol] + H+ [cytosol] + 1,2-dioctadec-11-enoyl-sn-glycerol 3-phosphate [periplasm] + Phosphate [cytosol]
   Genes: k141_8_13 or k141_8_14
   MetaNetX MNXR102310

112. Phosphatidylethanolamine transport via ABC system (n-C12:0, periplasm) (PE120abcpp)
   ATP [cytosol] + H2O [cytosol] + Phosphatidylethanolamine (didodecanoyl, n-C12:0) [cytosol] -> ADP [cytosol] + H+ [cytosol] + Phosphatidylethanolamine (didodecanoyl, n-C12:0) [periplasm] + Phosphate [cytosol]
   Genes: k141_8_13 or k141_8_14
   MetaNetX MNXR102441

113. Phosphatidylethanolamine transport via ABC system (n-C14:0, periplasm) (PE140abcpp)
   ATP [cytosol] + H2O [cytosol] + Phosphatidylethanolamine (ditetradecanoyl, n-C14:0) [cytosol] -> ADP [cytosol] + H+ [cytosol] + Phosphatidylethanolamine (ditetradecanoyl, n-C14:0) [periplasm] + Phosphate [cytosol]
   Genes: k141_8_13 or k141_8_14
   MetaNetX MNXR102442

114. Phosphatidylethanolamine transport via ABC system (n-C14:1, periplasm) (PE141abcpp)
   ATP [cytosol] + H2O [cytosol] + Phosphatidylethanolamine (ditetradec-7-enoyl, n-C14:1) [cytosol] -> ADP [cytosol] + H+ [cytosol] + Phosphatidylethanolamine (ditetradec-7-enoyl, n-C14:1) [periplasm] + Phosphate [cytosol]
   Genes: k141_8_13 or k141_8_14
   MetaNetX MNXR102443

115. Phosphatidylethanolamine transport via ABC system (n-C16:0, periplasm) (PE160abcpp)
   ATP [cytosol] + H2O [cytosol] + Phosphatidylethanolamine (dihexadecanoyl, n-C16:0) [cytosol] -> ADP [cytosol] + H+ [cytosol] + Phosphatidylethanolamine (dihexadecanoyl, n-C16:0) [periplasm] + Phosphate [cytosol]
   Genes: k141_8_13 or k141_8_14
   MetaNetX MNXR102444

116. Phosphatidylethanolamine transport via ABC system (n-C16:1, periplasm) (PE161abcpp)
   ATP [cytosol] + H2O [cytosol] + Phosphatidylethanolamine (dihexadec-9enoyl, n-C16:1) [cytosol] -> ADP [cytosol] + H+ [cytosol] + Phosphatidylethanolamine (dihexadec-9enoyl, n-C16:1) [periplasm] + Phosphate [cytosol]
   Genes: k141_8_13 or k141_8_14
   MetaNetX MNXR102445

117. Phosphatidylethanolamine transport via ABC system (n-C18:0, periplasm) (PE180abcpp)
   ATP [cytosol] + H2O [cytosol] + Phosphatidylethanolamine (dioctadecanoyl, n-C18:0) [cytosol] -> ADP [cytosol] + H+ [cytosol] + Phosphatidylethanolamine (dioctadecanoyl, n-C18:0) [periplasm] + Phosphate [cytosol]
   Genes: k141_8_13 or k141_8_14
   MetaNetX MNXR102450

118. Phosphatidylethanolamine transport via ABC system (n-C18:1, periplasm) (PE181abcpp)
   ATP [cytosol] + H2O [cytosol] + Phosphatidylethanolamine (dioctadec-11-enoyl, n-C18:1) [cytosol] -> ADP [cytosol] + H+ [cytosol] + Phosphatidylethanolamine (dioctadec-11-enoyl, n-C18:1) [periplasm] + Phosphate [cytosol]
   Genes: k141_8_13 or k141_8_14
   MetaNetX MNXR102459

119. Phosphatidylglycerol transport via ABC system (n-C12:0, periplasm) (PG120abcpp)
   ATP [cytosol] + H2O [cytosol] + Phosphatidylglycerol (didodecanoyl, n-C12:0) [cytosol] -> ADP [cytosol] + H+ [cytosol] + Phosphatidylglycerol (didodecanoyl, n-C12:0) [periplasm] + Phosphate [cytosol]
   Genes: k141_8_13 or k141_8_14
   MetaNetX MNXR102516

120. Phosphatidylglycerol transport via ABC system (n-C14:0, periplasm) (PG140abcpp)
   ATP [cytosol] + H2O [cytosol] + Phosphatidylglycerol (ditetradecanoyl, n-C14:0) [cytosol] -> ADP [cytosol] + H+ [cytosol] + Phosphatidylglycerol (ditetradecanoyl, n-C14:0) [periplasm] + Phosphate [cytosol]
   Genes: k141_8_13 or k141_8_14
   MetaNetX MNXR102517

121. Phosphatidylglycerol transport via ABC system (n-C14:1, periplasm) (PG141abcpp)
   ATP [cytosol] + H2O [cytosol] + Phosphatidylglycerol (ditetradec-7-enoyl, n-C14:1) [cytosol] -> ADP [cytosol] + H+ [cytosol] + Phosphatidylglycerol (ditetradec-7-enoyl, n-C14:1) [periplasm] + Phosphate [cytosol]
   Genes: k141_8_13 or k141_8_14
   MetaNetX MNXR102518

122. Phosphatidylglycerol transport via ABC system (n-C16:0, periplasm) (PG160abcpp)
   ATP [cytosol] + H2O [cytosol] + Phosphatidylglycerol (dihexadecanoyl, n-C16:0) [cytosol] -> ADP [cytosol] + H+ [cytosol] + Phosphatidylglycerol (dihexadecanoyl, n-C16:0) [periplasm] + Phosphate [cytosol]
   Genes: k141_8_13 or k141_8_14
   MetaNetX MNXR102519

123. Phosphatidylglycerol transport via ABC system (n-C16:1, periplasm) (PG161abcpp)
   ATP [cytosol] + H2O [cytosol] + Phosphatidylglycerol (dihexadec-9-enoyl, n-C16:1) [cytosol] -> ADP [cytosol] + H+ [cytosol] + Phosphatidylglycerol (dihexadec-9-enoyl, n-C16:1) [periplasm] + Phosphate [cytosol]
   Genes: k141_8_13 or k141_8_14
   MetaNetX MNXR102520

124. Phosphatidylglycerol transport via ABC system (n-C18:0, periplasm) (PG180abcpp)
   ATP [cytosol] + H2O [cytosol] + Phosphatidylglycerol (dioctadecanoyl, n-C18:0) [cytosol] -> ADP [cytosol] + H+ [cytosol] + Phosphatidylglycerol (dioctadecanoyl, n-C18:0) [periplasm] + Phosphate [cytosol]
   Genes: k141_8_13 or k141_8_14
   MetaNetX MNXR102521

125. Phosphatidylglycerol transport via ABC system (n-C18:1, periplasm) (PG181abcpp)
   ATP [cytosol] + H2O [cytosol] + Phosphatidylglycerol (dioctadec-11-enoyl, n-C18:1) [cytosol] -> ADP [cytosol] + H+ [cytosol] + Phosphatidylglycerol (dioctadec-11-enoyl, n-C18:1) [periplasm] + Phosphate [cytosol]
   Genes: k141_8_13 or k141_8_14
   MetaNetX MNXR102524

126. Phosphatidylglycerophosphate transport via ABC system (n-C12:0, periplasm) (PGP120abcpp)
   ATP [cytosol] + H2O [cytosol] + Phosphatidylglycerophosphate (didodecanoyl, n-C12:0) [cytosol] -> ADP [cytosol] + H+ [cytosol] + Phosphatidylglycerophosphate (didodecanoyl, n-C12:0) [periplasm] + Phosphate [cytosol]
   Genes: k141_8_13 or k141_8_14
   MetaNetX MNXR102550

127. Phosphatidylglycerophosphate transport via ABC system (n-C14:0, periplasm) (PGP140abcpp)
   ATP [cytosol] + H2O [cytosol] + Phosphatidylglycerophosphate (ditetradecanoyl, n-C14:0) [cytosol] -> ADP [cytosol] + H+ [cytosol] + Phosphatidylglycerophosphate (ditetradecanoyl, n-C14:0) [periplasm] + Phosphate [cytosol]
   Genes: k141_8_13 or k141_8_14
   MetaNetX MNXR102551

128. Phosphatidylglycerophosphate transport via ABC system (n-C14:1, periplasm) (PGP141abcpp)
   ATP [cytosol] + H2O [cytosol] + Phosphatidylglycerophosphate (ditetradec-7-enoyl, n-C14:1) [cytosol] -> ADP [cytosol] + H+ [cytosol] + Phosphatidylglycerophosphate (ditetradec-7-enoyl, n-C14:1) [periplasm] + Phosphate [cytosol]
   Genes: k141_8_13 or k141_8_14
   MetaNetX MNXR102552

129. Phosphatidylglycerophosphate transport via ABC system (n-C16:0, periplasm) (PGP160abcpp)
   ATP [cytosol] + H2O [cytosol] + Phosphatidylglycerophosphate (dihexadecanoyl, n-C16:0) [cytosol] -> ADP [cytosol] + H+ [cytosol] + Phosphatidylglycerophosphate (dihexadecanoyl, n-C16:0) [periplasm] + Phosphate [cytosol]
   Genes: k141_8_13 or k141_8_14
   MetaNetX MNXR102553

130. Phosphatidylglycerophosphate transport via ABC system (n-C16:1, periplasm) (PGP161abcpp)
   ATP [cytosol] + H2O [cytosol] + Phosphatidylglycerophosphate (dihexadec-9-enoyl, n-C16:1) [cytosol] -> ADP [cytosol] + H+ [cytosol] + Phosphatidylglycerophosphate (dihexadec-9-enoyl, n-C16:1) [periplasm] + Phosphate [cytosol]
   Genes: k141_8_13 or k141_8_14
   MetaNetX MNXR102554

131. Phosphatidylglycerophosphate transport via ABC system (n-C18:0, periplasm) (PGP180abcpp)
   ATP [cytosol] + H2O [cytosol] + Phosphatidylglycerophosphate (dioctadecanoyl, n-C18:0) [cytosol] -> ADP [cytosol] + H+ [cytosol] + Phosphatidylglycerophosphate (dioctadecanoyl, n-C18:0) [periplasm] + Phosphate [cytosol]
   Genes: k141_8_13 or k141_8_14
   MetaNetX MNXR102555

132. Phosphatidylglycerophosphate transport via ABC system (n-C18:1, periplasm) (PGP181abcpp)
   ATP [cytosol] + H2O [cytosol] + Phosphatidylglycerophosphate (dioctadec-11-enoyl, n-C18:1) [cytosol] -> ADP [cytosol] + H+ [cytosol] + Phosphatidylglycerophosphate (dioctadec-11-enoyl, n-C18:1) [periplasm] + Phosphate [cytosol]
   Genes: k141_8_13 or k141_8_14
   MetaNetX MNXR102558

133. Na+/Propionate symporter (periplasm) (PPAt4pp)
   Sodium [periplasm] + Propionate (n-C3:0) [periplasm] -> Sodium [cytosol] + Propionate (n-C3:0) [cytosol]
   Genes: k141_19_58
   MetaNetX MNXR103093

134. L-proline transport via ABC system (periplasm) (PROabcpp)
   ATP [cytosol] + H2O [cytosol] + L-Proline [periplasm] -> ADP [cytosol] + H+ [cytosol] + Phosphate [cytosol] + L-Proline [cytosol]
   Genes: k141_17_195 or k141_20_37 or k141_20_46 or (k141_17_195 and k141_21_34) or (k141_20_128 and k141_20_32 and k141_24_7) or (k141_24_28 and k141_24_29 and k141_24_30 and k141_24_31)
   Rhea 29815, 29816; MetaNetX MNXR103210

135. L-proline reversible transport via proton symport (periplasm) (PROt2rpp)
   H+ [periplasm] + L-Proline [periplasm] -> H+ [cytosol] + L-Proline [cytosol]
   Genes: k141_19_3 or k141_20_121
   Rhea 28963, 28964; MetaNetX MNXR103211

136. Na+/Proline-L symporter (periplasm) (PROt4pp)
   Sodium [periplasm] + L-Proline [periplasm] -> Sodium [cytosol] + L-Proline [cytosol]
   Genes: k141_19_58
   Rhea 28967, 28968; MetaNetX MNXR103197

137. Putrescine transport via ABC system (periplasm) (PTRCabcpp), EC 3.6.3.31
   ATP [cytosol] + H2O [cytosol] + Putrescine [periplasm] -> ADP [cytosol] + H+ [cytosol] + Phosphate [cytosol] + Putrescine [cytosol]
   Genes: k141_10_9 or k141_16_150 or k141_24_13 or k141_24_305 or (k141_12_2 and k141_24_305)
   Rhea 29995, 29996; MetaNetX MNXR103338

138. Putrescine transport in via proton symport (PTRCt2pp)
   H+ [periplasm] + Putrescine [periplasm] -> H+ [cytosol] + Putrescine [cytosol]
   Genes: k141_20_22
   Rhea 28891, 28892; MetaNetX MNXR103340

139. Quinate transport (periplasm) (QUIN2tpp)
   Quinate [periplasm] <-> Quinate [cytosol]
   Rhea 35195, 35196; MetaNetX MNXR103397

140. Quinateproton symport transport (QUINtpp)
   H+ [periplasm] + Quinate [periplasm] -> H+ [cytosol] + Quinate [cytosol]
   Genes: k141_19_10
   MetaNetX MNXR103399

141. R 3 Hydroxy acid transport diffusion C100   periplasm (RHA100tpp)
   3 hydroxydecanoic acid [periplasm] <-> 3 hydroxydecanoic acid [cytosol]

142. R 3 Hydroxy acid transport diffusion C101   periplasm (RHA101tpp)
   3 Hydroxy 4Z decenic acid [periplasm] <-> 3 Hydroxy 4Z decenic acid [cytosol]

143. R 3 Hydroxy acid transport diffusion C140   periplasm (RHA140tpp)
   3 Hydroxytetradecanoic acid [periplasm] <-> 3 Hydroxytetradecanoic acid [cytosol]

144. R 3 Hydroxy acid transport diffusion C80   periplasm (RHA80tpp)
   3 hydroxyoctanoic acid [periplasm] <-> 3 hydroxyoctanoic acid [cytosol]

145. D-ribose transport via ABC system (periplasm) (RIBabcpp), EC 3.6.3.17
   ATP [cytosol] + H2O [cytosol] + D-Ribose [periplasm] -> ADP [cytosol] + H+ [cytosol] + Phosphate [cytosol] + D-Ribose [cytosol]
   Genes: k141_20_139 or k141_20_140 or k141_20_141 or (k141_20_139 and k141_20_141) or (k141_20_138 and k141_20_139 and k141_20_140) or (k141_20_138 and k141_20_139 and k141_20_141) or (k141_20_138 and k141_20_140 and k141_20_141) or (k141_20_138 and k141_20_139 and k141_20_140 and k141_20_141)
   Rhea 29903, 29904; MetaNetX MNXR104034

146. Salmochelin S4 transport via ABC system periplasm (SALCHS4abcpp)
   ATP [cytosol] + H2O [cytosol] + Salmochelin-S4 [cytosol] -> ADP [cytosol] + H+ [cytosol] + Phosphate [cytosol] + Salmochelin-S4 [periplasm]
   Genes: k141_8_14
   MetaNetX MNXR104260

147. L-serine via sodium symport (periplasm) (SERt4pp)
   Sodium [periplasm] + L-Serine [periplasm] -> Sodium [cytosol] + L-Serine [cytosol]
   Genes: k141_24_3
   Rhea 29575, 29576; MetaNetX MNXR104346

148. Shikimate transport in via proton symport (periplasm) (SKMt2pp)
   H+ [periplasm] + Shikimate [periplasm] -> H+ [cytosol] + Shikimate [cytosol]
   Genes: k141_19_10
   Rhea 28971, 28972; MetaNetX MNXR104393

149. Sulfite transport via ABC system (periplasm) (SO3abcpp)
   ATP [cytosol] + H2O [cytosol] + Sulfite [periplasm] -> ADP [cytosol] + H+ [cytosol] + Phosphate [cytosol] + Sulfite [cytosol]
   Genes: k141_20_231 or (k141_18_28 and k141_24_305)
   MetaNetX MNXR104458

150. Sucrose transport via PEP:Pyr  (periplasm) (SUCptspp)
   Phosphoenolpyruvate [cytosol] + Sucrose [periplasm] -> Pyruvate [cytosol] + Sucrose 6-phosphate [cytosol]
   Genes: k141_24_328
   MetaNetX MNXR104643

151. L-threonine transport via ABC system (periplasm) (THRabcpp)
   ATP [cytosol] + H2O [cytosol] + L-Threonine [periplasm] -> ADP [cytosol] + H+ [cytosol] + Phosphate [cytosol] + L-Threonine [cytosol]
   Genes: k141_24_28 and k141_24_29 and k141_24_30 and k141_24_31
   MetaNetX MNXR104849

152. L-threonine  via sodium symport (periplasm) (THRt4pp)
   Sodium [periplasm] + L-Threonine [periplasm] -> Sodium [cytosol] + L-Threonine [cytosol]
   Genes: k141_24_3
   MetaNetX MNXR104842

153. Trinitrotoluene transport via diffusion  periplasm to cytosol  irreversible (TNTtpp)
   2 4 6 Trinitrotoluene [periplasm] -> 2 4 6 Trinitrotoluene [cytosol]

154. Trehalose transport via PEP:Pyr PTS (periplasm) (TREptspp), EC 2.7.1.69
   Phosphoenolpyruvate [cytosol] + Trehalose [periplasm] -> Pyruvate [cytosol] + Alpha,alpha'-Trehalose 6-phosphate [cytosol]
   Genes: k141_24_125 or k141_24_328
   MetaNetX MNXR104931

155. UHBZ1t LPAREN pp RPAREN (UHBZ1t_pp)
   4-Hydroxybenzoate [periplasm] + H+ [periplasm] -> 4-Hydroxybenzoate [cytosol] + H+ [cytosol]
   Genes: k141_16_98
   MetaNetX MNXR105109

156. Uric acid transporter (URATEtpp)
   H+ [periplasm] + Urate [periplasm] -> H+ [cytosol] + Urate [cytosol]
   Genes: k141_20_255

157. Uracil transport in via proton symport (periplasm) (URAt2pp)
   H+ [periplasm] + Uracil [periplasm] -> H+ [cytosol] + Uracil [cytosol]
   Genes: k141_20_180 or k141_20_255
   Rhea 29239, 29240; MetaNetX MNXR105148

158. Urea transport via facilitate diffusion (periplasm) (UREAtpp)
   Urea [periplasm] <-> Urea [cytosol]
   Genes: k141_0_37
   Rhea 32799, 32800; MetaNetX MNXR105156

159. L-valine transport via ABC system (periplasm) (VALabcpp)
   ATP [cytosol] + H2O [cytosol] + L-Valine [periplasm] -> ADP [cytosol] + H+ [cytosol] + Phosphate [cytosol] + L-Valine [cytosol]
   Genes: (k141_20_128 and k141_20_32 and k141_24_7) or (k141_24_28 and k141_24_29 and k141_24_30 and k141_24_31)
   Rhea 29803, 29804; MetaNetX MNXR105187

160. Xanthine transport in via proton symport (periplasm) (XANt2pp)
   H+ [periplasm] + Xanthine [periplasm] -> H+ [cytosol] + Xanthine [cytosol]
   Genes: k141_20_180 or k141_20_255
   Rhea 29663, 29664; MetaNetX MNXR105227

161. D-xylose transport via ABC system (periplasm) (XYLabcpp)
   ATP [cytosol] + H2O [cytosol] + D-Xylose [periplasm] -> ADP [cytosol] + H+ [cytosol] + Phosphate [cytosol] + D-Xylose [cytosol]
   Genes: k141_20_140 or (k141_17_201 and k141_20_140)
   Rhea 29899, 29900; MetaNetX MNXR105268

162. D-xylose transport in via proton symport (periplasm) (XYLt2pp)
   H+ [periplasm] + D-Xylose [periplasm] -> H+ [cytosol] + D-Xylose [cytosol]
   Genes: k141_16_98
   Rhea 28959, 28960; MetaNetX MNXR105271

163. Autoinducer-2 ABC transporter (AI2abcpp)
   ATP [cytosol] + H2O [cytosol] + (2R,4S)-2-methyl-2,3,3,4-tetrahydroxytetrahydrofuran [periplasm] -> ADP [cytosol] + H+ [cytosol] + (2R,4S)-2-methyl-2,3,3,4-tetrahydroxytetrahydrofuran [cytosol] + Phosphate [cytosol]
   Genes: k141_17_201 and k141_20_141

164. Quorum signal AI-2 exporter (AI2tpp)
   (2R,4S)-2-methyl-2,3,3,4-tetrahydroxytetrahydrofuran [cytosol] -> (2R,4S)-2-methyl-2,3,3,4-tetrahydroxytetrahydrofuran [periplasm]

165. L-arabinose transport via ABC system (periplasm) (ARBabcpp), EC 3.6.3.17
   L-Arabinose [periplasm] + ATP [cytosol] + H2O [cytosol] -> ADP [cytosol] + L-Arabinose [cytosol] + H+ [cytosol] + Phosphate [cytosol]
   Genes: k141_20_139
   MetaNetX MNXR95935

166. L-arabinose transport via proton antiport (periplasm) (ARBt3ipp)
   L-Arabinose [cytosol] + H+ [periplasm] -> L-Arabinose [periplasm] + H+ [cytosol]
   Genes: k141_16_151 or k141_20_142
   MetaNetX MNXR95937

167. Cadmium (Cd+2) transport out via proton antiport (periplasm) (CD2t4pp)
   Cadmium [cytosol] + H+ [periplasm] + Potassium [periplasm] -> Cadmium [periplasm] + H+ [cytosol] + Potassium [cytosol]
   Genes: k141_16_142
   MetaNetX MNXR96498

168. Ammonium transport out via K+ antiport (periplasm) (NH4t4pp)
   Potassium [cytosol] + Ammonium [periplasm] -> Potassium [periplasm] + Ammonium [cytosol]
   Genes: k141_24_396
   MetaNetX MNXR101952

169. Cobalt transport out via proton antiporter (periplasm) (COBALTt4pp)
   Co2+ [cytosol] + H+ [periplasm] + Potassium [periplasm] -> Co2+ [periplasm] + H+ [cytosol] + Potassium [cytosol]
   Genes: k141_16_142
   MetaNetX MNXR96822

170. Nickel transport out via antiport (periplasm) (NI2t4pp)
   H+ [periplasm] + Potassium [periplasm] + Nickel [cytosol] -> H+ [cytosol] + Potassium [cytosol] + Nickel [periplasm]
   Genes: k141_16_142
   MetaNetX MNXR101957

171. Zinc transport out via antiport (periplasm) (ZN2t4pp)
   H+ [periplasm] + Potassium [periplasm] + Zinc [cytosol] -> H+ [cytosol] + Potassium [cytosol] + Zinc [periplasm]
   Genes: k141_16_142
   MetaNetX MNXR105279

172. D-carnitine transport via ABC system (periplasm) (CRNDabcpp)
   ATP [cytosol] + D-Carnitine [periplasm] + H2O [cytosol] -> ADP [cytosol] + D-Carnitine [cytosol] + H+ [cytosol] + Phosphate [cytosol]
   Genes: k141_17_195 or k141_20_37 or (k141_17_195 and k141_21_34)
   MetaNetX MNXR96902

173. L-carnitine/D-carnitine antiporter (periplasm) (CRNt8pp)
   D-Carnitine [cytosol] + L-Carnitine [periplasm] -> D-Carnitine [periplasm] + L-Carnitine [cytosol]
   MetaNetX MNXR96909

174. D-carnitine outward transport (H+ antiport) (CRNDt2rpp)
   D-Carnitine [periplasm] + H+ [periplasm] -> D-Carnitine [cytosol] + H+ [cytosol]
   Genes: k141_20_121
   MetaNetX MNXR96903

175. Chromate transport via ABC system (periplasm) (CRO4abcpp)
   ATP [cytosol] + Chromate [periplasm] + H2O [cytosol] -> ADP [cytosol] + Chromate [cytosol] + H+ [cytosol] + Phosphate [cytosol]
   Genes: k141_20_231 or (k141_18_28 and k141_24_305)
   MetaNetX MNXR96912

176. Chromate transport out via proton antiport (cytoplasm to periplasm) (CRO4t3pp)
   Chromate [cytosol] + H+ [periplasm] -> Chromate [periplasm] + H+ [cytosol]
   MetaNetX MNXR96913

177. L-cysteine export via ABC system (cytoplasm to periplasm) (CYSabc2pp), EC 3.6.3.21
   ATP [cytosol] + L-Cysteine [cytosol] + H2O [cytosol] -> ADP [cytosol] + L-Cysteine [periplasm] + H+ [cytosol] + Phosphate [cytosol]
   Genes: k141_0_100 or (k141_0_100 and k141_16_8)
   Rhea 29783, 29784; MetaNetX MNXR97026

178. L-cysteine uptake via ABC system (periplasm) (CYSabcpp), EC 3.6.3.21
   ATP [cytosol] + L-Cysteine [periplasm] + H2O [cytosol] -> ADP [cytosol] + L-Cysteine [cytosol] + H+ [cytosol] + Phosphate [cytosol]
   Genes: (k141_20_126 and k141_6_3) or (k141_20_31 and k141_6_3)
   Rhea 29783, 29784; MetaNetX MNXR97025

179. D-arabinose transport via ABC system (periplasm) (DARBabcpp)
   D Arabinose [periplasm] + ATP [cytosol] + H2O [cytosol] -> ADP [cytosol] + D Arabinose [cytosol] + H+ [cytosol] + Phosphate [cytosol]
   Genes: k141_20_139
   MetaNetX MNXR95934

180. D-arabinose transport via proton antiport (periplasm) (DARBt3ipp)
   D Arabinose [cytosol] + H+ [periplasm] -> D Arabinose [periplasm] + H+ [cytosol]
   MetaNetX MNXR97149

181. Glycine betaine transport via ABC system (periplasm) (GLYBabcpp)
   ATP [cytosol] + Glycine betaine [periplasm] + H2O [cytosol] -> ADP [cytosol] + Glycine betaine [cytosol] + H+ [cytosol] + Phosphate [cytosol]
   Genes: k141_20_37 or k141_24_13
   Rhea 32783, 32784; MetaNetX MNXR100314

182. Glycine betaine transport via proton antiport (periplasm) (GLYBt3pp)
   Glycine betaine [cytosol] + H+ [periplasm] -> Glycine betaine [periplasm] + H+ [cytosol]

183. Glycine betaine transport via proton symport (periplasm) (GLYBt2pp)
   Glycine betaine [periplasm] + H+ [periplasm] -> Glycine betaine [cytosol] + H+ [cytosol]
   Genes: k141_20_121
   MetaNetX MNXR100315

184. Glycine transport in via proton symport (periplasm) (GLYt2pp)
   Glycine [periplasm] + H+ [periplasm] -> Glycine [cytosol] + H+ [cytosol]
   Genes: k141_24_425
   Rhea 28899, 28900; MetaNetX MNXR100368

185. Glycine transport via facillitated diffusion (GLYtpp)
   Glycine [cytosol] <-> Glycine [periplasm]
   Genes: k141_0_37

186. Glutathione export via ABC system (cytoplasm to periplasm) (GTHRDabc2pp)
   ATP [cytosol] + Reduced glutathione [cytosol] + H2O [cytosol] -> ADP [cytosol] + Reduced glutathione [periplasm] + H+ [cytosol] + Phosphate [cytosol]
   Genes: k141_0_100 or k141_8_13 or (k141_0_100 and k141_16_8)
   Rhea 29787, 29788; MetaNetX MNXR100447

187. Reduced glutathione via ABC system (periplasm) (GTHRDabcpp)
   ATP [cytosol] + Reduced glutathione [periplasm] + H2O [cytosol] -> ADP [cytosol] + Reduced glutathione [cytosol] + H+ [cytosol] + Phosphate [cytosol]
   Genes: k141_16_117 and k141_16_88 and k141_16_89
   Rhea 29787, 29788; MetaNetX MNXR100448

188. L-isoleucine transport via ABC system (periplasm) (ILEabcpp)
   ATP [cytosol] + H2O [cytosol] + L-Isoleucine [periplasm] -> ADP [cytosol] + H+ [cytosol] + L-Isoleucine [cytosol] + Phosphate [cytosol]
   Genes: (k141_20_128 and k141_20_32 and k141_24_7) or (k141_24_28 and k141_24_29 and k141_24_30 and k141_24_31)
   Rhea 29819, 29820; MetaNetX MNXR100821

189. L-isoleucine transport out via proton antiport (periplasm) (ILEt3pp)
   H+ [periplasm] + L-Isoleucine [cytosol] -> H+ [cytosol] + L-Isoleucine [periplasm]

190. Lactose transport via proton aniport (periplasm) (LCTSt3ipp)
   H+ [periplasm] + Lactose [cytosol] -> H+ [cytosol] + Lactose [periplasm]
   Genes: k141_16_151 or k141_20_142
   Rhea 28863, 28864; MetaNetX MNXR101026

191. Lactose transport via proton symport (periplasm) (LCTStpp)
   H+ [periplasm] + Lactose [periplasm] -> H+ [cytosol] + Lactose [cytosol]
   Genes: k141_16_187
   Rhea 28867, 28868; MetaNetX MNXR101025

192. Melibiose transport in via symport (periplasm) (MELIBt2pp)
   H+ [periplasm] + Melibiose [periplasm] -> H+ [cytosol] + Melibiose [cytosol]
   Genes: k141_16_225
   MetaNetX MNXR138587

193. Melibiose transport in via antiport (periplasm) (MELIBt3ipp)
   H+ [periplasm] + Melibiose [cytosol] -> H+ [cytosol] + Melibiose [periplasm]
   Genes: k141_16_151 or k141_20_142
   MetaNetX MNXR138588

194. L-phenylalanine reversible transport via proton symport (periplasm) (PHEt2rpp)
   H+ [periplasm] + L-Phenylalanine [periplasm] -> H+ [cytosol] + L-Phenylalanine [cytosol]
   Genes: k141_19_27 or k141_19_3
   Rhea 28923, 28924; MetaNetX MNXR102635

195. L-phenylalanine transport out (periplasm) (PHEtipp)
   L-Phenylalanine [cytosol] -> L-Phenylalanine [periplasm]
   Genes: k141_19_27

196. Spermidine transport via ABC system (periplasm) (SPMDabcpp), EC 3.6.3.31
   ATP [cytosol] + H2O [cytosol] + Spermidine [periplasm] -> ADP [cytosol] + H+ [cytosol] + Phosphate [cytosol] + Spermidine [cytosol]
   Genes: k141_10_9 or k141_24_305 or (k141_12_2 and k141_24_305)
   Rhea 29999, 30000; MetaNetX MNXR104494

197. Spermidine transport out via proton antiport (periplasm) (SPMDt3pp)
   H+ [periplasm] + Spermidine [cytosol] -> H+ [cytosol] + Spermidine [periplasm]
   Rhea 28735, 28736; MetaNetX MNXR104497

198. L-tryptophan reversible transport via proton symport (periplasm) (TRPt2rpp)
   H+ [periplasm] + L-Tryptophan [periplasm] -> H+ [cytosol] + L-Tryptophan [cytosol]
   Genes: k141_19_27 or k141_19_3
   Rhea 28879, 28880; MetaNetX MNXR104950

199. L-tryptophan transport out (periplasm) (TRPtipp)
   L-Tryptophan [cytosol] -> L-Tryptophan [periplasm]
   Genes: k141_19_27

200. L-tyrosine reversible transport via proton symport (periplasm) (TYRt2rpp)
   H+ [periplasm] + L-Tyrosine [periplasm] -> H+ [cytosol] + L-Tyrosine [cytosol]
   Genes: k141_19_27 or k141_19_3
   Rhea 28875, 28876; MetaNetX MNXR105003

201. L-tyrosine transport out (periplasm) (TYRtipp)
   L-Tyrosine [cytosol] -> L-Tyrosine [periplasm]
   Genes: k141_19_27